One subsystem of EMBL GEMs Mycobacterium houstonense type strain ATCC 49403, a genome-scale metabolic model of Mycobacterium houstonense type strain ATCC 49403: 17 reactions and 11 genes.
The model file names no subsystems; reactions are grouped by the subsystem or pathway that their identifiers have in BiGG, VMH, KEGG or MetaCyc, so a group may be only a fragment of its pathway.

1. Adenosylhomocysteinase, EC 3.3.1.1
   S-Adenosyl-L-homocysteine + H2O <=> Adenosine + L-Homocysteine  (cytosol)
   Genes: WP_066903490.1

2. Cystathionine beta synthase, EC 4.2.1.22
   L-Homocysteine + L-Serine => L-Cystathionine + H2O  (cytosol)
   Genes: WP_066898938.1

3. Cystathionine g lyase, EC 4.4.1.1
   L-Cystathionine + H2O => 2-Oxobutanoate + L-Cysteine + Ammonium  (cytosol)
   Genes: WP_066896006.1

4. O-succinylhomoserine lyase (L-cysteine), EC 2.5.1.48
   L-Cysteine + O-Succinyl-L-homoserine => L-Cystathionine + H+ + Succinate  (cytosol)
   Genes: WP_066896006.1 or (WP_066898937.1 and WP_066902510.1)

5. Cystathionine b-lyase, EC 4.4.1.8
   L-Cystathionine + H2O => L-Homocysteine + Ammonium + Pyruvate  (cytosol)
   Genes: WP_066903818.1

6. Methionine synthase, EC 2.1.1.13
   5-Methyltetrahydrofolate + L-Homocysteine => H+ + L-Methionine + 5,6,7,8-Tetrahydrofolate  (cytosol)
   Genes: WP_066897927.1

7. Methionine adenosyltransferase, EC 2.5.1.6
   ATP + H2O + L-Methionine => S-Adenosyl-L-methionine + Phosphate + Diphosphate  (cytosol)
   Genes: WP_066897158.1

8. Methionine oxidation (spontaneous)
   Hydrogen peroxide + L-Methionine => H2O + L-Methionine Sulfoxide  (cytosol)
   Genes: none (spontaneous)

9. L-methionine-S-oxide reductase, EC 1.8.4.14
   L-Methionine Sulfoxide + Reduced thioredoxin => H2O + L-Methionine + Oxidized thioredoxin  (cytosol)
   Genes: WP_066902068.1

10. Methionine oxidation 2 (spontaneous)
   Hydrogen peroxide + L-Methionine => H2O + L-methionine-R-sulfoxide  (cytosol)
   Genes: none (spontaneous)

11. L-methionine-R-sulfoxide reductase, EC 1.8.4.14
   L-methionine-R-sulfoxide + Reduced thioredoxin => H2O + L-Methionine + Oxidized thioredoxin  (cytosol)
   Genes: WP_066897000.1

12. METS, EC 2.1.1.13
   5-Methyltetrahydrofolate + L-Homocysteine => L-Methionine + 5,6,7,8-Tetrahydrofolate  (cytosol)
   Genes: WP_066897927.1

13. Homoserine O trans acetylase, EC 2.3.1.31
   Acetyl-CoA + L-Homoserine <=> CoA + O Acetyl L homoserine  (cytosol)
   Genes: WP_066903822.1

14. O acetylhomoserine  thiol  lyase, EC 2.5.1.49
   Hydrogen sulfide + O Acetyl L homoserine => Acetate + H+ + L-Homocysteine  (cytosol)

15. Homoserine O-succinyltransferase, EC 2.3.1.46
   L-Homoserine + Succinyl-CoA => CoA + O-Succinyl-L-homoserine  (cytosol)

16. O-succinylhomoserine lyase (H2S), EC 2.5.1.48
   Hydrogen sulfide + O-Succinyl-L-homoserine => H+ + L-Homocysteine + Succinate  (cytosol)
   Genes: WP_066896006.1

17. O succinylhomoserine lyase  elimination   reversible, EC 4.2.99.9
   H2O + O-Succinyl-L-homoserine => 2-Oxobutanoate + H+ + Ammonium + Succinate  (cytosol)
   Genes: WP_066896006.1 or (WP_066898937.1 and WP_066902510.1)

Genes: WP_066903490.1, WP_066896006.1, WP_066903818.1, WP_066898938.1, WP_066903822.1, WP_066897158.1, WP_066897927.1, WP_066902068.1, WP_066897000.1, WP_066898937.1, WP_066902510.1

Subsystem: Methionine Metabolism